Lysine degradation - Sphingopyxis sp. USTB-05
KEGG pathway spus00310
Organism: Sphingopyxis sp. USTB-05 (Prokaryotes > Bacteria > Alphaproteobacteria > Sphingopyxis)
Genes are placed on KEGG's reference pathway by orthology. The organism may not use every step.
Only part of this genome's gene assignments is listed here.
Class: Metabolism > Amino acid metabolism

Reactions:
- 5-Oxopentanoate <=> Glutarate. 5-Oxopentanoate + NAD+ + H2O <=> Glutarate + NADH + H+ (R02401, EC 1.2.1.20). Catalysed by succinate-semialdehyde dehydrogenase / glutarate-semialdehyde dehydrogenase: KEC45_15615.
- Glutaryl-CoA => Crotonoyl-CoA. Glutaryl-CoA + Electron-transferring flavoprotein <=> Crotonoyl-CoA + Reduced electron-transferring flavoprotein + CO2 (R02488, EC 1.3.8.6). Catalysed by glutaryl-CoA dehydrogenase: KEC45_19440.
- Crotonoyl-CoA => (S)-3-Hydroxybutanoyl-CoA. (S)-3-Hydroxybutanoyl-CoA <=> Crotonoyl-CoA + H2O (R03026, EC 4.2.1.17). Catalysed by enoyl-CoA hydratase: KEC45_19935.
- Acetoacetyl-CoA => Acetyl-CoA. 2 Acetyl-CoA <=> CoA + Acetoacetyl-CoA (R00238, EC 2.3.1.16, 2.3.1.9). Catalysed by acetyl-CoA C-acetyltransferase: KEC45_00845, KEC45_01940, KEC45_06335, KEC45_08575, KEC45_10510, KEC45_12595, KEC45_12600, KEC45_14285, KEC45_16860.
- Delta1-Piperideine-2-carboxylate => L-Pipecolate. L-Pipecolate + NADP+ <=> Delta1-Piperideine-2-carboxylate + NADPH + H+ (R02203, EC 1.5.1.21). Catalysed by delta1-piperideine-2-carboxylate reductase: KEC45_18605.
- L-2-Aminoadipate 6-semialdehyde <=> L-2-Aminoadipate (R13037). Catalysed by L-aminoadipate-semialdehyde dehydrogenase: KEC45_03420.
- [Dihydrolipoyllysine-residue succinyltransferase] S-glutaryldihydrolipoyllysine => Glutaryl-CoA. Glutaryl-CoA + Enzyme N6-(dihydrolipoyl)lysine <=> CoA + [Dihydrolipoyllysine-residue succinyltransferase] S-glutaryldihydrolipoyllysine (R02571, EC 2.3.1.61). Catalysed by 2-oxoglutarate dehydrogenase E2 component (dihydrolipoamide succinyltransferase): odhB (KEC45_01065).
- Enzyme N6-(dihydrolipoyl)lysine => Enzyme N6-(lipoyl)lysine. Enzyme N6-(dihydrolipoyl)lysine + NAD+ <=> Enzyme N6-(lipoyl)lysine + NADH + H+ (R07618, EC 1.8.1.4). Catalysed by dihydrolipoyl dehydrogenase: lpdA (KEC45_01075), lpdA (KEC45_08615).
- 4-Trimethylammoniobutanal => 4-Trimethylammoniobutanoate. 4-Trimethylammoniobutanal + NAD+ + H2O <=> 4-Trimethylammoniobutanoate + NADH + H+ (R03283, EC 1.2.1.3). Catalysed by aldehyde dehydrogenase (NAD+): KEC45_01410, KEC45_16300.
